# Lipoic acid metabolism - Shewanella baltica OS185
KEGG pathway sbm00785
Organism: Shewanella baltica OS185 (Prokaryotes > Bacteria > other Gammaproteobacteria > Shewanella)
The steps and any description are KEGG's general ones. This genome's genes are matched to them by orthology.
Class: Metabolism > Metabolism of cofactors and vitamins

[Pyruvate oxidation, pyruvate => acetyl-CoA (module M00307, complete in this genome)]
(1) Pyruvate + Thiamin diphosphate => 2-(alpha-Hydroxyethyl)thiamine diphosphate. Pyruvate + Thiamin diphosphate <=> 2-(alpha-Hydroxyethyl)thiamine diphosphate + CO2 (R00014, EC 1.2.4.1). Catalysed by pyruvate dehydrogenase E1 component: Shew185_3934.
(2) 2-(alpha-Hydroxyethyl)thiamine diphosphate + Enzyme N6-(lipoyl)lysine <=> [Dihydrolipoyllysine-residue acetyltransferase] S-acetyldihydrolipoyllysine + Thiamin diphosphate (R03270, EC 1.2.4.1). Catalysed by pyruvate dehydrogenase E1 component: Shew185_3934.
(3) [Dihydrolipoyllysine-residue acetyltransferase] S-acetyldihydrolipoyllysine => Acetyl-CoA + Enzyme N6-(dihydrolipoyl)lysine. Acetyl-CoA + Enzyme N6-(dihydrolipoyl)lysine <=> CoA + [Dihydrolipoyllysine-residue acetyltransferase] S-acetyldihydrolipoyllysine (R02569, EC 2.3.1.12). Catalysed by pyruvate dehydrogenase E2 component (dihydrolipoyllysine-residue acetyltransferase): Shew185_3933.
  Alternative to steps 1-3: Pyruvate => Acetyl-CoA. Pyruvate + CoA + NAD+ <=> Acetyl-CoA + CO2 + NADH + H+ (R00209, EC 1.2.1.104). Catalysed by pyruvate dehydrogenase E1 component: Shew185_3934; dihydrolipoyl dehydrogenase: Shew185_3932; pyruvate dehydrogenase E2 component (dihydrolipoyllysine-residue acetyltransferase): Shew185_3933.
(4) Enzyme N6-(dihydrolipoyl)lysine <=> Enzyme N6-(lipoyl)lysine. Enzyme N6-(dihydrolipoyl)lysine + NAD+ <=> Enzyme N6-(lipoyl)lysine + NADH + H+ (R07618, EC 1.8.1.4). Catalysed by dihydrolipoyl dehydrogenase: Shew185_3932.

[Glycine cleavage system (module M00621, complete in this genome)]
(1) Glycine + Lipoylprotein <=> [Protein]-S8-aminomethyldihydrolipoyllysine + CO2 (R03425, EC 1.4.4.2). Catalysed by glycine cleavage system P protein (glycine dehydrogenase): Shew185_3675.
(2) [Protein]-S8-aminomethyldihydrolipoyllysine + Tetrahydrofolate <=> Dihydrolipoylprotein + 5,10-Methylenetetrahydrofolate + Ammonia (R04125, EC 2.1.2.10). Catalysed by glycine cleavage system T protein (aminomethyltransferase): Shew185_3677.
(3) Dihydrolipoylprotein <=> Lipoylprotein. Dihydrolipoylprotein + NAD+ <=> Lipoylprotein + NADH + H+ (R03815, EC 1.8.1.4). Catalysed by dihydrolipoyl dehydrogenase: Shew185_3932.
(4) From the substrate of step 2: Glycine + Tetrahydrofolate => Ammonia + 5,10-Methylenetetrahydrofolate. Glycine + Tetrahydrofolate + NAD+ <=> 5,10-Methylenetetrahydrofolate + Ammonia + CO2 + NADH + H+ (R01221, EC 1.4.1.27). Catalysed by glycine cleavage system P protein (glycine dehydrogenase): Shew185_3675; dihydrolipoyl dehydrogenase: Shew185_3932; glycine cleavage system T protein (aminomethyltransferase): Shew185_3677; glycine cleavage system H protein: Shew185_3676.

[Lipoic acid biosynthesis, plants and bacteria, octanoyl-ACP => dihydrolipoyl-E2/H (module M00881, complete in this genome)]
(1) Octanoyl-[acp] => [Lipoyl-carrier protein E2]-N6-octanoyl-L-lysine. Reaction R12427. No gene is listed for this step.
(2) [Lipoyl-carrier protein E2]-N6-octanoyl-L-lysine => Enzyme N6-(dihydrolipoyl)lysine. [Lipoyl-carrier protein E2]-N6-octanoyl-L-lysine + [Fe-S] cluster scaffold protein carrying a [4Fe-4S]2+ cluster + 2 S-Adenosyl-L-methionine + 2 Reduced [2Fe-2S] ferredoxin + 8 H+ <=> Enzyme N6-(dihydrolipoyl)lysine + [Fe-S] cluster scaffold protein + 2 Hydrogen sulfide + 4 Fe2+ + 2 L-Methionine + 2 5'-Deoxyadenosine + 2 Oxidized [2Fe-2S] ferredoxin (R12423, EC 2.8.1.8). Catalysed by lipoyl synthase: Shew185_3324.
(3) From the substrate of step 1: Octanoyl-[acp] => [Glycine cleavage system H]-N6-octanoyl-L-lysine. Reaction R12428. No gene is listed for this step.
(4) [Glycine cleavage system H]-N6-octanoyl-L-lysine => Dihydrolipoylprotein. [Glycine cleavage system H]-N6-octanoyl-L-lysine + [Fe-S] cluster scaffold protein carrying a [4Fe-4S]2+ cluster + 2 S-Adenosyl-L-methionine + 2 Reduced [2Fe-2S] ferredoxin + 8 H+ <=> Dihydrolipoylprotein + [Fe-S] cluster scaffold protein + 2 Hydrogen sulfide + 4 Fe2+ + 2 L-Methionine + 2 5'-Deoxyadenosine + 2 Oxidized [2Fe-2S] ferredoxin (R12424, EC 2.8.1.8). Catalysed by lipoyl synthase: Shew185_3324.

[Further reactions]
  Links Enzyme N6-(dihydrolipoyl)lysine + 2-Methylpropanoyl-CoA and [Dihydrolipoyllysine-residue (2-methylpropanoyl)transferase] S-(2-methylpropanoyl)dihydrolipoyllysine. 2-Methylpropanoyl-CoA + Enzyme N6-(dihydrolipoyl)lysine <=> CoA + [Dihydrolipoyllysine-residue (2-methylpropanoyl)transferase] S-(2-methylpropanoyl)dihydrolipoyllysine (R02662, EC 2.3.1.168). Catalysed by 2-oxoisovalerate dehydrogenase E2 component (dihydrolipoyl transacylase): Shew185_2151.
  Links Enzyme N6-(dihydrolipoyl)lysine + (S)-2-Methylbutanoyl-CoA and [Dihydrolipoyllysine-residue (2-methylpropanoyl)transferase] S-(2-methylbutanoyl)dihydrolipoyllysine. (S)-2-Methylbutanoyl-CoA + Enzyme N6-(dihydrolipoyl)lysine <=> CoA + [Dihydrolipoyllysine-residue (2-methylpropanoyl)transferase] S-(2-methylbutanoyl)dihydrolipoyllysine (R03174, EC 2.3.1.168). Catalysed by 2-oxoisovalerate dehydrogenase E2 component (dihydrolipoyl transacylase): Shew185_2151.
  Links Enzyme N6-(dihydrolipoyl)lysine + 3-Methylbutanoyl-CoA and [Dihydrolipoyllysine-residue (2-methylpropanoyl)transferase] S-(3-methylbutanoyl)dihydrolipoyllysine. 3-Methylbutanoyl-CoA + Enzyme N6-(dihydrolipoyl)lysine <=> CoA + [Dihydrolipoyllysine-residue (2-methylpropanoyl)transferase] S-(3-methylbutanoyl)dihydrolipoyllysine (R04097, EC 2.3.1.168). Catalysed by 2-oxoisovalerate dehydrogenase E2 component (dihydrolipoyl transacylase): Shew185_2151.
  2-Oxoglutarate + Thiamin diphosphate => 3-Carboxy-1-hydroxypropyl-ThPP. 2-Oxoglutarate + Thiamin diphosphate <=> 3-Carboxy-1-hydroxypropyl-ThPP + CO2 (R00621, EC 1.2.4.2). Catalysed by 2-oxoglutarate dehydrogenase E1 component: Shew185_2508.
  3-Carboxy-1-hydroxypropyl-ThPP + Enzyme N6-(lipoyl)lysine <=> [Dihydrolipoyllysine-residue succinyltransferase] S-succinyldihydrolipoyllysine + Thiamin diphosphate (R03316, EC 1.2.4.2). Catalysed by 2-oxoglutarate dehydrogenase E1 component: Shew185_2508.
  Links Thiamin diphosphate + 3-Methyl-2-oxobutanoic acid and 2-Methyl-1-hydroxypropyl-ThPP. 3-Methyl-2-oxobutanoic acid + Thiamin diphosphate <=> 2-Methyl-1-hydroxypropyl-ThPP + CO2 (R07599, EC 1.2.4.4). Catalysed by 2-oxoisovalerate dehydrogenase E1 component subunit alpha: Shew185_2149; 2-oxoisovalerate dehydrogenase E1 component subunit beta: Shew185_2150.
  Links 2-Methyl-1-hydroxypropyl-ThPP + Enzyme N6-(lipoyl)lysine and Thiamin diphosphate + [Dihydrolipoyllysine-residue (2-methylpropanoyl)transferase] S-(2-methylpropanoyl)dihydrolipoyllysine. 2-Methyl-1-hydroxypropyl-ThPP + Enzyme N6-(lipoyl)lysine <=> [Dihydrolipoyllysine-residue (2-methylpropanoyl)transferase] S-(2-methylpropanoyl)dihydrolipoyllysine + Thiamin diphosphate (R07600, EC 1.2.4.4). Catalysed by 2-oxoisovalerate dehydrogenase E1 component subunit alpha: Shew185_2149; 2-oxoisovalerate dehydrogenase E1 component subunit beta: Shew185_2150.
  Links Thiamin diphosphate + 4-Methyl-2-oxopentanoate and 3-Methyl-1-hydroxybutyl-ThPP. 4-Methyl-2-oxopentanoate + Thiamin diphosphate <=> 3-Methyl-1-hydroxybutyl-ThPP + CO2 (R07601, EC 1.2.4.4). Catalysed by 2-oxoisovalerate dehydrogenase E1 component subunit alpha: Shew185_2149; 2-oxoisovalerate dehydrogenase E1 component subunit beta: Shew185_2150.
  Links 3-Methyl-1-hydroxybutyl-ThPP + Enzyme N6-(lipoyl)lysine and Thiamin diphosphate + [Dihydrolipoyllysine-residue (2-methylpropanoyl)transferase] S-(3-methylbutanoyl)dihydrolipoyllysine. 3-Methyl-1-hydroxybutyl-ThPP + Enzyme N6-(lipoyl)lysine <=> [Dihydrolipoyllysine-residue (2-methylpropanoyl)transferase] S-(3-methylbutanoyl)dihydrolipoyllysine + Thiamin diphosphate (R07602, EC 1.2.4.4). Catalysed by 2-oxoisovalerate dehydrogenase E1 component subunit alpha: Shew185_2149; 2-oxoisovalerate dehydrogenase E1 component subunit beta: Shew185_2150.
  Links Thiamin diphosphate + (S)-3-Methyl-2-oxopentanoic acid and 2-Methyl-1-hydroxybutyl-ThPP. (S)-3-Methyl-2-oxopentanoic acid + Thiamin diphosphate <=> 2-Methyl-1-hydroxybutyl-ThPP + CO2 (R07603, EC 1.2.4.4). Catalysed by 2-oxoisovalerate dehydrogenase E1 component subunit alpha: Shew185_2149; 2-oxoisovalerate dehydrogenase E1 component subunit beta: Shew185_2150.
  Links 2-Methyl-1-hydroxybutyl-ThPP + Enzyme N6-(lipoyl)lysine and Thiamin diphosphate + [Dihydrolipoyllysine-residue (2-methylpropanoyl)transferase] S-(2-methylbutanoyl)dihydrolipoyllysine. 2-Methyl-1-hydroxybutyl-ThPP + Enzyme N6-(lipoyl)lysine <=> [Dihydrolipoyllysine-residue (2-methylpropanoyl)transferase] S-(2-methylbutanoyl)dihydrolipoyllysine + Thiamin diphosphate (R07604, EC 1.2.4.4). Catalysed by 2-oxoisovalerate dehydrogenase E1 component subunit alpha: Shew185_2149; 2-oxoisovalerate dehydrogenase E1 component subunit beta: Shew185_2150.
  [Dihydrolipoyllysine-residue succinyltransferase] S-glutaryldihydrolipoyllysine => Enzyme N6-(dihydrolipoyl)lysine + Glutaryl-CoA. Glutaryl-CoA + Enzyme N6-(dihydrolipoyl)lysine <=> CoA + [Dihydrolipoyllysine-residue succinyltransferase] S-glutaryldihydrolipoyllysine (R02571, EC 2.3.1.61). Catalysed by 2-oxoglutarate dehydrogenase E2 component (dihydrolipoamide succinyltransferase): Shew185_2507.
  [Dihydrolipoyllysine-residue succinyltransferase] S-succinyldihydrolipoyllysine => Succinyl-CoA + Enzyme N6-(dihydrolipoyl)lysine. Succinyl-CoA + Enzyme N6-(dihydrolipoyl)lysine <=> CoA + [Dihydrolipoyllysine-residue succinyltransferase] S-succinyldihydrolipoyllysine (R02570, EC 2.3.1.61). Catalysed by 2-oxoglutarate dehydrogenase E2 component (dihydrolipoamide succinyltransferase): Shew185_2507.

[Other genes on the map]
  Shew185_3323: lipoate-protein ligase

[Modules complete in this genome]
  Glycine cleavage system (M00621)
  Pyruvate oxidation, pyruvate => acetyl-CoA (M00307)
  Lipoic acid biosynthesis, plants and bacteria, octanoyl-ACP => dihydrolipoyl-E2/H (M00881)
